One subsystem of AGORA2 Salmonella enterica subsp enterica serovar Montevideo str CT 02035318, a genome-scale metabolic model of Salmonella enterica subsp enterica serovar Montevideo str CT 02035318, version 2.01: 6 reactions and 4 genes.

1. L-ascorbate 6-phosphate lactonase, EC 3.1.1.-
   L-ascorbate-6-phosphate + H2O → 3-keto-L-gulonate-6-phosphate + H+  (cytosol)
   Genes: SEEM5318_RS17940

2. galactarate dehydratase, EC 4.2.1.42
   D-Galactarate → 5-Dehydro-4-deoxy-D-glucarate + H2O  (cytosol)
   Genes: SEEM5318_RS06605

3. 5-dehydro-4-deoxyglucarate aldolase, EC 4.1.2.20
   5-Dehydro-4-deoxy-D-glucarate → 2-Hydroxy-3-oxopropanoate + Pyruvate  (cytosol)
   Genes: SEEM5318_RS06600

4. 2-dehydro-3-deoxyglucarate aldolase (EC 4.1.2.20)
   2-Hydroxy-3-oxopropanoate + Pyruvate ⇌ 2-Dehydro-3-deoxy-D-glucarate  (cytosol)
   Genes: SEEM5318_RS06600

5. glucarate dehydratase, EC 4.2.1.40
   D-glucarate(2-) → 5-Dehydro-4-deoxy-D-glucarate + H2O  (cytosol)
   Genes: SEEM5318_RS14955

6. D-glucarate hydro-lyase, EC 4.2.1.40
   D-glucarate(2-) → 2-Dehydro-3-deoxy-D-glucarate + H2O  (cytosol)
   Genes: SEEM5318_RS14955

Genes: SEEM5318_RS06600, SEEM5318_RS17940, SEEM5318_RS06605, SEEM5318_RS14955

Subsystem: Ascorbate and aldarate metabolism